One subsystem of AGORA2 Escherichia coli KTE186, a genome-scale metabolic model of Escherichia coli KTE186, version 2.01: 7 reactions and 15 genes.

1. GTP:alpha-D-glucose-1-phosphate guanylyltransferase
   D-Glucose 1-phosphate + GTP + H+ => GDP-glucose + Diphosphate  (cytosol)
   Genes: WP_000030749.1 or WP_000011611.1 or A13I_RS07405 or A13I_RS19810

2. CDP-3,6-dideoxy-D-glucose 2-epimerase
   CDP-3,6-dideoxy-D-glucose <=> CDP-3,6-dideoxy-D-mannose  (cytosol)
   Genes: A13I_RS15700 or WP_000866670.1

3. ADP:glucose-1-phosphate adenylyltransferase
   ADP + D-Glucose 1-phosphate + H+ <=> ADP alpha-D-glucoside(2-) + phosphate  (cytosol)
   Genes: WP_001090361.1

4. Glucose-1-Phosphate Thymidylyltransferase, EC 2.7.7.24
   dTTP + D-Glucose 1-phosphate + H+ => dTDP-glucose(2-) + Diphosphate  (cytosol)
   Genes: A13I_RS10325 or A13I_RS15685
   MetaNetX MNXR69063

5. DTDPglucose 4, 6-Dehydratase, EC 4.2.1.46
   dTDP-glucose(2-) => dTDP-4-dehydro-6-deoxy-alpha-D-glucose(2-) + H2O  (cytosol)
   Genes: WP_001226623.1 or A13I_RS15690
   MetaNetX MNXR5009

6. ADP:D-ribose-5-phosphate adenylyltransferase
   ADP + H+ + alpha-D-Ribose 5-phosphate <=> ADPribose + phosphate  (cytosol)
   Genes: A13I_RS01325 or WP_001255210.1

7. ATP:D-ribose-5-phosphate 1-phosphotransferase
   ATP + alpha-D-Ribose 5-phosphate <=> ADP + H+ + D-Ribose 1,5-bisphosphate  (cytosol)
   Genes: A13I_RS05580 or WP_000068085.1

Genes: WP_000030749.1, WP_000011611.1, A13I_RS07405, A13I_RS19810, A13I_RS15700, WP_000866670.1, WP_001090361.1, A13I_RS10325, A13I_RS15685, A13I_RS01325, WP_001255210.1, A13I_RS05580, WP_000068085.1, WP_001226623.1, A13I_RS15690

Subsystem: Nucleotide sugar metabolism